KBase model GCF_000011985.1: Peptidoglycan biosynthesis
Organism: Lactobacillus acidophilus NCFM
7 reactions and 3 genes.
The model file names no subsystems; reactions are grouped by the subsystem or pathway that their identifiers have in BiGG, VMH, KEGG or MetaCyc, so a group may be only a fragment of its pathway.

1. Undecaprenyl-diphosphate phosphohydrolase, EC 3.6.1.27
   H2O + Bactoprenyl diphosphate -> Phosphate + 2 H+ + Undecaprenylphosphate  (cytosol)
   KEGG R05627

2. UDPMurAc(oyl-L-Ala-D-gamma-Glu-L-Lys-D-Ala-D-Ala):undecaprenyl-phosphate phospho-N-acetylmuramoyl-pentapeptide-transferase, EC 2.7.8.13
   Undecaprenylphosphate + UDPMurAc(oyl-L-Ala-D-gamma-Glu-L-Lys-D-Ala-D-Ala) <-> UMP + MurAc(oyl-L-Ala-D-gamma-Glu-L-Lys-D-Ala-D-Ala)-diphospho- undecaprenol  (cytosol)
   Genes: LBA0806
   KEGG R05629

3. UDP-N-acetylmuramoyl-L-alanyl-gamma-D-glutamyl-meso-2,6-diaminopimeloyl-D-alanyl-D-alanine:undecaprenyl-phosphate phospho-N-acetylmuramoyl-pentapeptide-transferase, EC 2.7.8.13
   Undecaprenylphosphate + UDP-N-acetylmuramoyl-L-alanyl-D-glutamyl-6-carboxy-L-lysyl-D-alanyl- D-alanine <-> UMP + Undecaprenyl-diphospho-N-acetylmuramoyl-L-alanyl-D-glutamyl-meso-2-6-diaminopimeloyl-D-alanyl-D-alanine  (cytosol)
   Genes: LBA0806
   KEGG R05630

4. UDP-N-acetyl-D-glucosamine:undecaprenyl-diphospho-N-acetylmuramoyl-L-alanyl-gamma-D-glutamyl-meso-2,6-diaminopimeloyl-D-alanyl-D-alanine 4-beta-N-acetylglucosaminlytransferase, EC 2.4.1.227
   UDP-N-acetylglucosamine + Undecaprenyl-diphospho-N-acetylmuramoyl-L-alanyl-D-glutamyl-meso-2-6-diaminopimeloyl-D-alanyl-D-alanine <-> UDP + Undecaprenyl-diphospho-N-acetylmuramoyl--N-acetylglucosamine-L-ala-D-glu-meso-2-6-diaminopimeloyl-D-ala-D-ala  (cytosol)
   Genes: LBA0809
   KEGG R05032

5. Undecaprenyl-diphospho-N-acetylmuramoyl-(N-acetylglucosamine)-, EC 6.3.1.2
   ATP + NH3 + Undecaprenyl-diphospho-N-acetylmuramoyl--N-acetylglucosamine-L-ala-D-glu-meso-2-6-diaminopimeloyl-D-ala-D-ala -> ADP + Phosphate + H+ + Undecaprenyl-diphospho-N-acetylmuramoyl-(N-acetylglucosamine)-L-alanyl-D-glutaminyl-meso-2,6-diaminopimeloyl-D-alanyl-D-alanine  (cytosol)
   Genes: LBA1501

6. UDP-N-acetyl-D-glucosamine:N-acetyl-alpha-D-muramyl(oyl-L-Ala-gamma-D-Glu-L-Lys-D-Ala-D-Ala)-diphosphoundecaprenol 4-beta-N-acetylglucosaminlytransferase, EC 2.4.1.227
   UDP-N-acetylglucosamine + MurAc(oyl-L-Ala-D-gamma-Glu-L-Lys-D-Ala-D-Ala)-diphospho- undecaprenol <-> UDP + Undecaprenyl-diphospho-N-acetylmuramoyl-(N-acetylglucosamine)-L-alanyl-gamma-D-glutamyl-L-lysyl-D-alanyl-D-alanine  (cytosol)
   Genes: LBA0809
   KEGG R05662

7. Undecaprenyl-diphospho-N-acetylmuramoyl-(N-acetylglucosamine)-L-alanyl-gamma-D-glutamyl-L-lysyl-D-alanyl-D-alanine:ammonia ligase (ADP-forming), EC 6.3.5.-
   ATP + NH3 + Undecaprenyl-diphospho-N-acetylmuramoyl-(N-acetylglucosamine)-L-alanyl-gamma-D-glutamyl-L-lysyl-D-alanyl-D-alanine -> ADP + Phosphate + H+ + Undecaprenyl-diphospho-N-acetylmuramoyl-(N-acetylglucosamine)-L-alanyl-D-isoglutaminyl-L-lysyl-D-alanyl-D-alanine  (cytosol)
   Genes: LBA1501
   KEGG R05030